Propanoate metabolism in Helicobacter pylori J99
Subsystem of 85963.7 (emmamglass/Bacterial_Pathogens_GENRE_Database), a genome-scale metabolic model of Helicobacter pylori J99. It holds 6 reactions and 8 genes.
The model file names no subsystems; reactions are grouped by the subsystem or pathway that their identifiers have in BiGG, VMH, KEGG or MetaCyc, so a group may be only a fragment of its pathway.
The model names genes by KEGG entries, such as lok:Loa_02491. These are probably homologs, not this organism's own genes.

reaction | equation | compartment | EC | gene rule | PMID
ATP:propanoate adenyltransferase | Propionate + ATP → Propionyladenylate + PPi | cytosol | 6.2.1.1, 6.2.1.17 | lok:Loa_02491 | -
Propionyladenylate:Coa Propionyltransferase | CoA + Propionyladenylate ⇌ AMP + H+ + Propionyl-CoA | cytosol | 6.2.1.1, 6.2.1.17 | lok:Loa_02491 | -
2-oxobutanoate:ferredoxin 2-oxidoreductase (CoA-propanoylating) | 2-Oxobutyrate + CoA + 2 Oxidizedferredoxin ⇌ CO2 + H+ + Propionyl-CoA + 2 Reducedferredoxin | cytosol | 1.2.7.1, 1.2.7.2 | hpj:jhp_1035 or hpj:jhp_1038 or hpy:HP1109 or hpj:jhp_1037 | -
PTAALT-RXN | Phosphate + Propionyl-CoA ⇌ Propionyl phosphate + CoA | cytosol | 2.3.1.-, 2.3.1.222, 2.3.1.8 | hpj:jhp_0841 | -
ATP:propanoate phosphotransferase | ATP + Propionate ⇌ ADP + Propionyl phosphate | cytosol | 2.7.2.1, 2.7.2.15 | hpj:jhp_0840 | -
2-Methylisocitrate Dehydratase | cis-2-Methylaconitate + H2O ⇌ Methylisocitrate | cytosol | 4.2.1.99 | hpj:jhp_0716 | -

Genes: lok:Loa_02491, hpj:jhp_1035, hpj:jhp_1038, hpy:HP1109, hpj:jhp_1037, hpj:jhp_0716, hpj:jhp_0841, hpj:jhp_0840